caffeine degradation III (bacteria, via demethylation) in Roseicyclus elongatus
Subsystem of Roseibacterium-elongatum (paromita98/RECONSTRUCTION-OF-GENOME-SCALE-METABOLIC-MODEL), a genome-scale metabolic model of Roseicyclus elongatus. It holds 10 reactions and 2 genes.

reaction | equation | compartment | EC | gene rule | PMID
hypoxanthine:NAD+ oxidoreductase | H2O + NAD + HYXN ⇌ H+ + NADH + XAN | cytosol | 1.17.1.4, 1.1.1.204 | NZ_CP004372_1_2425904_2428234 | -
xanthine:NAD+ oxidoreductase | H2O + NAD + XAN ⇌ H+ + NADH + Urate | cytosol | 1.17.1.4, 1.1.1.204 | NZ_CP004372_1_2425904_2428234 | -
Xanthine:oxygen oxidoreductase | H2O + O2 + XAN → H2O2 + Urate | cytosol | 1.17.3.2, 1.1.3.22 | NZ_CP004372_1_347672_350059 | -
Hypoxanthine:oxygen oxidoreductase | H2O + O2 + HYXN → H2O2 + XAN | cytosol | 1.17.3.2, 1.1.3.22 | NZ_CP004372_1_347672_350059 | -
1-methylxanthine:oxygen oxidoreductase | H2O + O2 + 1-Methylxanthine → H2O2 + 1-Methyluric acid | cytosol | 1.17.3.2, 1.1.3.22 | NZ_CP004372_1_347672_350059 | -
1,7-dimethylxanthine:oxygen oxidoreductase | H2O + O2 + Paraxanthine → H2O2 + 1,7-Dimethyluric acid | cytosol | 1.17.3.2, 1.1.3.22 | NZ_CP004372_1_347672_350059 | -
3,7-dimethylxanthine:oxygen oxidoreductase | H2O + O2 + Theobromine → H2O2 + 3,7-Dimethyluric acid | cytosol | 1.17.3.2, 1.1.3.22 | NZ_CP004372_1_347672_350059 | -
7-methylxanthine:oxygen oxidoreductase | H2O + O2 + 7-Methylxanthine → H2O2 + 7-Methyluric acid | cytosol | 1.17.3.2, 1.1.3.22 | NZ_CP004372_1_347672_350059 | -
6-mercaptopurin:oxygen oxidoreductase | 2 H2O + 2 O2 + Mercaptopurine → 2 H2O2 + 6-Thiourate | cytosol | 1.17.3.2, 1.1.3.22 | NZ_CP004372_1_347672_350059 | -
4-imidazolone-5-propanoate:oxygen oxidoreductase | H2O + H+ + O2 + 4-Imidazolone-5-propanoate → H2O2 + Hydantoin-propionate | cytosol | 1.17.3.2, 1.1.3.22 | NZ_CP004372_1_347672_350059 | -